One subsystem of Path2Models BMID000000141871, a genome-scale metabolic model of Xenorhabdus bovienii (strain SS-2004): 14 reactions and 21 genes.
The model assigns no subsystems; reactions are grouped by the KEGG pathway of their KEGG reaction, so a group may be only a fragment of its pathway. Arrows are two-way because the pipeline did not curate directions.

reaction | equation | compartment | EC | gene rule | PMID
alpha-D-Glucose 6-phosphate ketol-isomerase | beta-D-fructofuranose 6-phosphate(2-) ⇌ alpha-D-glucose 6-phosphate(2-) | intracellular | 5.3.1.9 | XBJ1_4002 or MetaCyc_GHLH_3996_MONOMER | -
alpha-D-Glucose 1-phosphate 1,6-phosphomutase | alpha-D-glucose 6-phosphate(2-) ⇌ alpha-D-glucose 1-phosphate(2-) | intracellular | 5.4.2.10, 5.4.2.2, 5.4.2.5, 5.4.2.6, 5.4.2.8 | XBJ1_1074 or MetaCyc_GHLH_1073_MONOMER | -
UTP:alpha-D-glucose-1-phosphate uridylyltransferase | H(+) + diphosphate(3-) + UDP-D-glucose(2-) ⇌ H(+) + UTP (3-) + alpha-D-glucose 1-phosphate(2-) | intracellular | 2.7.7.9 | XBJ1_2435 or MetaCyc_GHLH_2421_MONOMER | -
UDP-glucose glucophosphohydrolase | H2O + UDP-D-glucose(2-) ⇌ 2 H(+) + UMP(2-) + alpha-D-glucose 1-phosphate(2-) | intracellular | 3.6.1.45, 3.6.1.8, 3.6.1.9 | XBJ1_3653 | -
1,4-alpha-D-Glucan:orthophosphate alpha-D-glucosyltransferase | linear maltodextrin + alpha-D-glucose 1-phosphate(2-) ⇌ starch + phosphate | intracellular | 2.4.1.1 | XBJ1_4042 | -
UDP-glucose:NAD+ 6-oxidoreductase | H2O + UDP-D-glucose(2-) + 2 NAD(+) ⇌ 3 H(+) + 2 NADH(2-) + UDP-alpha-D-glucuronate(3-) | intracellular | 1.1.1.22 | XBJ1_2434 or XBJ1_4328 or MetaCyc_GHLH_2420_MONOMER or MetaCyc_GHLH_4316_MONOMER or MetaCyc_GHLH_4327_MONOMER | -
UDP-glucuronate 4-epimerase | UDP-alpha-D-galacturonate ⇌ UDP-alpha-D-glucuronate(3-) | intracellular | 5.1.3.6 | XBJ1_2433 | -
ATP:D-fructose 6-phosphotransferase | H(+) + ADP + beta-D-fructofuranose 6-phosphate(2-) ⇌ beta-D-fructofuranose + ATP | intracellular | 2.7.1.1, 2.7.1.4 | XBJ1_1702 or MetaCyc_GHLH_1687_MONOMER | -
sucrose alpha-glucohydrolase | sucrose + H2O ⇌ beta-D-fructofuranose + alpha-D-glucose | intracellular | 3.2.1.20, 3.2.1.21, 3.2.1.22, 3.2.1.26, 3.2.1.48 | MetaCyc_GHLH_4394_MONOMER | -
maltose glucohydrolase | maltose + H2O ⇌ 2 alpha-D-glucose | intracellular | 3.2.1.20 | XBJ1_4043 | -
alpha,alpha-Trehalose-6-phosphate phosphoglucohydrolase | H2O + alpha,alpha-trehalose 6-phosphate(2-) ⇌ D-glucopyranose + beta-D-glucose 6-phosphate(2-) | intracellular | 3.2.1.122, 3.2.1.93 | XBJ1_0097 | -
1,4-alpha-D-Glucan:1,4-alpha-D-glucan 4-alpha-D-glycosyltransferase | maltose ⇌ D-glucopyranose + linear maltodextrin | intracellular | 2.4.1.25 | XBJ1_4043 | -
R02780 | 2 H(+) + alpha,alpha-trehalose 6-phosphate(2-) + Protein histidine ⇌ alpha,alpha-trehalose + Protein N(pi)-phospho-L-histidine | intracellular | 2.7.1.69 | XBJ1_0098 or XBJ1_3127 | -
Protein-N(pai)-phosphohistidine:sugar N(pai)-phosphotransferase | 2 H(+) + maltose 6'-phosphate(2-) + Protein histidine ⇌ maltose + Protein N(pi)-phospho-L-histidine | intracellular | 2.7.1.69 | XBJ1_3127 | -

Subsystem: Starch and sucrose metabolism